One subsystem of KBase model GCF_001187785.1, a genome-scale metabolic model of Wenzhouxiangella marina: 12 reactions and 12 genes.
The model file names no subsystems; reactions are grouped by the subsystem or pathway that their identifiers have in BiGG, VMH, KEGG or MetaCyc, so a group may be only a fragment of its pathway.

1. (S)-malate:NAD+ oxidoreductase, EC 1.1.1.299, 1.1.1.37
   NAD + L-Malate ⇌ NADH + Oxaloacetate + H+  (cytosol)
   Genes: WM2015_RS10010

2. acetyl-CoA:oxaloacetate C-acetyltransferase (thioester-hydrolysing), EC 2.3.3.1, 2.3.3.16, 2.3.3.3
   H2O + Acetyl-CoA + Oxaloacetate → CoA + H+ + Citrate  (cytosol)
   Genes: WM2015_RS01330

3. citrate hydro-lyase (cis-aconitate-forming), EC 4.2.1.3, 4.2.1.4
   Citrate ⇌ H2O + cis-Aconitate  (cytosol)
   Genes: WM2015_RS05710 or WM2015_RS07120

4. isocitrate hydro-lyase (cis-aconitate-forming), EC 4.2.1.3
   Isocitrate ⇌ H2O + cis-Aconitate  (cytosol)
   Genes: WM2015_RS05710 or WM2015_RS07120

5. Succinate:CoA ligase (ADP-forming), EC 6.2.1.5
   ATP + CoA + Succinate ⇌ ADP + Phosphate + Succinyl-CoA  (cytosol)
   Genes: WM2015_RS09975 and WM2015_RS09970

6. succinyl-CoA:enzyme N6-(dihydrolipoyl)lysine S-succinyltransferase, EC 2.3.1.61
   Succinyl-CoA + Dihydrolipoamide ⇌ CoA + S-Succinyldihydrolipoamide  (cytosol)
   Genes: WM2015_RS07755

7. 3-Carboxy-1-hydroxypropyl-ThPP:lipoamde, EC 1.2.4.2
   Lipoamide + 3-Carboxy-1-hydroxypropyl-ThPP ⇌ TPP + S-Succinyldihydrolipoamide  (cytosol)
   Genes: WM2015_RS07760

8. 2-Oxoglutarate:Thiamin diphosphate 2-oxidoreductase(decarboxylating, EC 1.2.4.2
   2-Oxoglutarate + TPP + H+ → CO2 + 3-Carboxy-1-hydroxypropyl-ThPP  (cytosol)
   Genes: WM2015_RS07760

9. Isocitrate:NAD+ oxidoreductase (decarboxylating), EC 1.1.1.286, 1.1.1.41
   NAD + Isocitrate → NADH + CO2 + 2-Oxoglutarate  (cytosol)
   Genes: WM2015_RS10260

10. (S)-malate hydro-lyase (fumarate-forming), EC 4.2.1.2
   L-Malate ⇌ H2O + Fumarate  (cytosol)
   Genes: WM2015_RS07250

11. Isocitrate:NADP+ oxidoreductase (decarboxylating), EC 1.1.1.42
   NADP + Isocitrate ⇌ NADPH + H+ + Oxalosuccinate  (cytosol)
   Genes: WM2015_RS09010 and WM2015_RS01315

12. oxalosuccinate carboxy-lyase (2-oxoglutarate-forming), EC 1.1.1.42, 4.1.1.-
   H+ + Oxalosuccinate → CO2 + 2-Oxoglutarate  (cytosol)
   Genes: WM2015_RS09010 and WM2015_RS01315

Subsystem: Citrate cycle (TCA cycle)